Path2Models BMID000000141041: Ubiquinone and other terpenoid-quinone biosynthesis
Organism: Scheffersomyces stipitis (strain ATCC 58785 / CBS 6054 / NBRC 10063 / NRRL Y-11545)
16 reactions and 12 genes.
The model assigns no subsystems; reactions are grouped by the KEGG pathway of their KEGG reaction, so a group may be only a fragment of its pathway. Arrows are two-way because the pipeline did not curate directions.

- S-adenosyl-L-homocysteine + 3-Polyprenyl-4-hydroxy-5-methoxybenzoate ⇌ S-adenosyl-L-methionine + 3-Polyprenyl-4,5-dihydroxybenzoate in the intracellular. S-adenosyl-L-methionine:3-Polyprenyl-4,5-dihydroxylate 5-O-methyltransferase (EC 2.1.1.114), encoded by COQ3.
- H(+) + S-adenosyl-L-homocysteine + 3-all-trans-hexaprenyl-4-hydroxy-5-methoxybenzoate ⇌ S-adenosyl-L-methionine + 3-all-trans-hexaprenyl-4,5-dihydroxybenzoate in the intracellular. S-adenosyl-L-methionine:3-hexaprenyl-4,5-dihydroxylate O-methyltransferase (EC 2.1.1.114), encoded by COQ3.
- S-adenosyl-L-homocysteine + 2-Polyprenyl-3-methyl-6-methoxy-1,4-benzoquinone ⇌ S-adenosyl-L-methionine + 2-Polyprenyl-6-methoxy-1,4-benzoquinone in the intracellular. R08774 (EC 2.1.1.201), encoded by COQ5.
- H2O + 2-Polyprenyl-6-methoxy-1,4-benzoquinone ⇌ dioxygen + 2-Polyprenyl-6-methoxyphenol in the intracellular. R08773 (EC 1.14.13.-), encoded by COQ6.
- CO(2) + homogentisate ⇌ 3-(4-hydroxyphenyl)pyruvate + dioxygen in the intracellular. 4-Hydroxyphenylpyruvate:oxygen oxidoreductase (hydroxylating,decarboxylating) (EC 1.13.11.27), encoded by PICST_46345.
- 2-oxoglutarate + L-tyrosine zwitterion ⇌ 3-(4-hydroxyphenyl)pyruvate + L-glutamate in the intracellular. L-tyrosine:2-oxoglutarate aminotransferase (EC 2.6.1.1, 2.6.1.5, 2.6.1.57, 2.6.1.9), encoded by ARO8 or AAT22 or AAT21 or AAT1 or HIS5 or ARO9.
- H2O + 2-hexaprenyl-6-methoxy-1,4-benzoquinone ⇌ dioxygen + 2-hexaprenyl-6-methoxyphenol in the intracellular. R04982 (EC 1.14.13.-), encoded by COQ6.
- H2O + NADP(+) + 2-Polyprenyl-3-methyl-5-hydroxy-6-methoxy-1,4-benzoquinone ⇌ H(+) + dioxygen + NADPH + 2-Polyprenyl-3-methyl-6-methoxy-1,4-benzoquinone in the intracellular. R08775 (EC 1.14.13.-), encoded by CAT5.
- H(+) + H2O + NADP(+) + 2-Hexaprenyl-3-methyl-5-hydroxy-6-methoxy-1,4-benzoquinone ⇌ H(+) + dioxygen + NADPH + 2-Hexaprenyl-3-methyl-6-methoxy-1,4-benzoquinone in the intracellular. R04984 (EC 1.14.13.-), encoded by CAT5.
- H(+) + S-adenosyl-L-homocysteine + 2-Hexaprenyl-3-methyl-6-methoxy-1,4-benzoquinone ⇌ S-adenosyl-L-methionine + 2-hexaprenyl-6-methoxy-1,4-benzoquinone in the intracellular. R04983 (EC 2.1.1.201), encoded by COQ5.
- S-adenosyl-L-homocysteine + Ubiquinone ⇌ S-adenosyl-L-methionine + 2-Polyprenyl-3-methyl-5-hydroxy-6-methoxy-1,4-benzoquinone in the intracellular. R08781 (EC 2.1.1.114, 2.1.1.64), encoded by COQ3.
- Ubiquinone-6 + S-adenosyl-L-homocysteine ⇌ S-adenosyl-L-methionine + 2-Hexaprenyl-3-methyl-5-hydroxy-6-methoxy-1,4-benzoquinone in the intracellular. S-adenosyl-L-methionine:2-hexaprenyl-3-methyl-5-hydroxy-6-methoxy-1,4-benzoquinone 3-O-methyltransferase (EC 2.1.1.114), encoded by COQ3.
- H(+) + S-adenosyl-L-homocysteine + Ubiquinone-9 ⇌ S-adenosyl-L-methionine + 3-demethylubiquinone-9 in the intracellular. S-adenosyl-L-methionine:2-nonaprenyl-3-methyl-5-hydroxy-6-methoxy-1,4-benzoquinone 3-O-methyltransferase (EC 2.1.1.64), encoded by COQ3.
- H(+) + diphosphate(3-) + 4-Hydroxy-3-polyprenylbenzoate ⇌ 4-hydroxybenzoate + all-trans-Polyprenyl diphosphate in the intracellular. Polyisopentenylpyrolinate:4-hydroxybenzoate nonaprenyltransferase (EC 2.5.1.-, 2.5.1.39), encoded by COQ2.
- all-trans-Hexaprenyl diphosphate + 4-hydroxybenzoate ⇌ diphosphate(3-) + 3-hexaprenyl-4-hydroxybenzoate in the intracellular. R05616 (EC 2.5.1.-, 2.5.1.39), encoded by COQ2.
- H(+) + diphosphate(3-) + nonaprenyl-4-hydroxybenzoate ⇌ 4-hydroxybenzoate + Solanesyl diphosphate in the intracellular. solanesyl-diphosphate:4-hydroxybenzoate nonaprenyltransferase (EC 2.5.1.39), encoded by COQ2.

Genes: COQ2, COQ3, PICST_46345, ARO8, AAT22, AAT21, AAT1, HIS5, ARO9, COQ6, COQ5, CAT5